# Microbial metabolism in diverse environments - Staphylococcus sp. NRL 16/872
KEGG pathway staz01120
Organism: Staphylococcus sp. NRL 16/872 (Prokaryotes > Bacteria > Bacilli > Staphylococcus)
Derived from the reference map by orthology, which does not show that the pathway is active here.
Only part of this genome's gene assignments is listed here.
Class: Pathway map

[Formaldehyde assimilation, ribulose monophosphate pathway (module M00345, complete in this genome)]
1) D-Ribulose 5-phosphate + Formaldehyde <=> D-arabino-Hex-3-ulose 6-phosphate (R05338, EC 4.1.2.43). Catalysed by 3-hexulose-6-phosphate synthase: hxlA (MT340_011135).
2) D-arabino-Hex-3-ulose 6-phosphate <=> D-Fructose 6-phosphate. Reaction R05339.
3) D-Fructose 6-phosphate <=> D-Fructose 1,6-bisphosphate. ATP + D-Fructose 6-phosphate <=> ADP + D-Fructose 1,6-bisphosphate (R00756, EC 2.7.1.11). Catalysed by 6-phosphofructokinase 1: pfkA (MT340_006000).
4) D-Fructose 1,6-bisphosphate <=> D-Glyceraldehyde 3-phosphate. Reaction R01068.

[Pentose phosphate pathway, oxidative phase, glucose-6P => ribulose-5P (module M00006, partly present)]
1) beta-D-Glucose 6-phosphate <=> D-Glucono-1,5-lactone 6-phosphate. beta-D-Glucose 6-phosphate + NADP+ <=> D-Glucono-1,5-lactone 6-phosphate + NADPH + H+ (R02736, EC 1.1.1.363, 1.1.1.49). Catalysed by glucose-6-phosphate 1-dehydrogenase: zwf (MT340_006880). Alternatively: beta-D-Glucose 6-phosphate + NAD+ <=> D-Glucono-1,5-lactone 6-phosphate + NADH + H+ (R10907, EC 1.1.1.363). Catalysed by glucose-6-phosphate 1-dehydrogenase: zwf.
2) D-Glucono-1,5-lactone 6-phosphate <=> 6-Phospho-D-gluconate. Reaction R02035.
3) 6-Phospho-D-gluconate <=> D-Ribulose 5-phosphate. 6-Phospho-D-gluconate + NADP+ <=> D-Ribulose 5-phosphate + CO2 + NADPH + H+ (R01528, EC 1.1.1.44). Catalysed by 6-phosphogluconate dehydrogenase: gndA (MT340_006855). Alternatively: 6-Phospho-D-gluconate + NAD+ <=> D-Ribulose 5-phosphate + CO2 + NADH + H+ (R10221, EC 1.1.1.343). Catalysed by 6-phosphogluconate dehydrogenase: gndA.

[Further reactions]
- Acetyl-CoA <=> Malonyl-CoA. ATP + Acetyl-CoA + HCO3- <=> ADP + Orthophosphate + Malonyl-CoA (R00742, EC 6.4.1.2). Catalysed by acetyl-CoA carboxylase carboxyl transferase subunit beta: accD (MT340_005990).
- Succinate <=> Fumarate. Quinone + Succinate <=> Hydroquinone + Fumarate (R02164, EC 1.3.5.1). Catalysed by succinate dehydrogenase iron-sulfur subunit: sdhB (MT340_008450).
- Fumarate <=> (S)-Malate. (S)-Malate <=> Fumarate + H2O (R01082, EC 4.2.1.2). Catalysed by fumarate hydratase, class II: fumC (MT340_005030).
- Pyruvate <=> Phosphoenolpyruvate. ATP + Pyruvate + Orthophosphate <=> AMP + Phosphoenolpyruvate + Diphosphate (R00206, EC 2.7.9.1). Catalysed by pyruvate, orthophosphate dikinase: ppdK (MT340_001705).
- Succinate <=> Succinyl-CoA. ATP + Succinate + CoA <=> ADP + Orthophosphate + Succinyl-CoA (R00405, EC 6.2.1.5). Catalysed by succinyl-CoA synthetase alpha subunit: sucD (MT340_008020); succinyl-CoA synthetase beta subunit: sucC (MT340_008025).
- 2-Oxoglutarate <=> Isocitrate. Isocitrate + NADP+ <=> 2-Oxoglutarate + CO2 + NADPH + H+ (R00267, EC 1.1.1.42). Catalysed by isocitrate dehydrogenase: icd (MT340_006020).
- Isocitrate <=> Oxalosuccinate. Isocitrate + NADP+ <=> Oxalosuccinate + NADPH + H+ (R01899, EC 1.1.1.42). Catalysed by isocitrate dehydrogenase: icd.
- Oxalosuccinate <=> 2-Oxoglutarate. Oxalosuccinate <=> 2-Oxoglutarate + CO2 (R00268, EC 1.1.1.42). Catalysed by isocitrate dehydrogenase: icd.
- 3-Phospho-D-glyceroyl phosphate <=> D-Glyceraldehyde 3-phosphate. D-Glyceraldehyde 3-phosphate + Orthophosphate + NAD+ <=> 3-Phospho-D-glyceroyl phosphate + NADH + H+ (R01061, EC 1.2.1.12). Catalysed by glyceraldehyde 3-phosphate dehydrogenase (phosphorylating): gap (MT340_010070).
- D-Glyceraldehyde 3-phosphate <=> Glycerone phosphate (R01015, EC 5.3.1.1). Catalysed by triosephosphate isomerase (TIM): tpiA (MT340_010060).
- D-Fructose 6-phosphate <=> alpha-D-Glucose 6-phosphate. alpha-D-Glucose 6-phosphate <=> D-Fructose 6-phosphate (R13199, EC 5.3.1.9). Catalysed by glucose-6-phosphate isomerase: MT340_009585.
- alpha-D-Glucose 6-phosphate <=> beta-D-Glucose 6-phosphate (R02739, EC 5.3.1.9). Catalysed by glucose-6-phosphate isomerase: MT340_009585.
- Acetyl phosphate <=> Acetyl-CoA. Acetyl-CoA + Orthophosphate <=> CoA + Acetyl phosphate (R00230, EC 2.3.1.8). Catalysed by phosphate acetyltransferase: pta (MT340_011045).
- 10-Formyltetrahydrofolate <=> 5,10-Methenyltetrahydrofolate. 5,10-Methenyltetrahydrofolate + H2O <=> 10-Formyltetrahydrofolate + H+ (R01655, EC 3.5.4.9). Catalysed by methylenetetrahydrofolate dehydrogenase (NADP+) / methenyltetrahydrofolate cyclohydrolase: folD (MT340_008830).
- 5,10-Methenyltetrahydrofolate <=> 5,10-Methylenetetrahydrofolate. 5,10-Methylenetetrahydrofolate + NADP+ <=> 5,10-Methenyltetrahydrofolate + NADPH (R01220, EC 1.5.1.5). Catalysed by methylenetetrahydrofolate dehydrogenase (NADP+) / methenyltetrahydrofolate cyclohydrolase: folD.
- Oxaloacetate <=> Phosphoenolpyruvate. ATP + Oxaloacetate <=> ADP + Phosphoenolpyruvate + CO2 (R00341, EC 4.1.1.49). Catalysed by phosphoenolpyruvate carboxykinase (ATP): pckA (MT340_005560).
- Sulfate <=> Adenylyl sulfate. ATP + Sulfate <=> Diphosphate + Adenylyl sulfate (R00529, EC 2.7.7.4). Catalysed by sulfate adenylyltransferase: sat (MT340_001625).
- Sulfite <=> Hydrogen sulfide. Hydrogen sulfide + 3 NADP+ + 3 H2O <=> Sulfite + 3 NADPH + 3 H+ (R00858, EC 1.8.1.2). Catalysed by sulfite reductase (NADPH) hemoprotein beta-component: cysI (MT340_001605).
- Nitrite <=> Ammonia. Ammonia + 3 NAD+ + 2 H2O <=> Nitrite + 3 NADH + 3 H+ (R00787, EC 1.7.1.4). Catalysed by nitrite reductase [NAD(P)H] large subunit: nirB (MT340_002695).
- Nitrite <=> Ammonia. Ammonia + 3 NADP+ + 2 H2O <=> Nitrite + 3 NADPH + 3 H+ (R00789, EC 1.7.1.4). Catalysed by nitrite reductase [NAD(P)H] large subunit: nirB.
- Glycolaldehyde <=> Glycolate. Glycolaldehyde + NAD+ + H2O <=> Glycolate + NADH + H+ (R01333, EC 1.2.1.21). Catalysed by lactaldehyde dehydrogenase / glycolaldehyde dehydrogenase: aldA (MT340_002220).
- Pyruvate <=> Phosphoenolpyruvate. ATP + Pyruvate <=> ADP + Phosphoenolpyruvate (R00200, EC 2.7.1.40). Catalysed by pyruvate kinase: pyk (MT340_006005).
- Pyruvate <=> Acetyl-CoA. Pyruvate + CoA + NAD+ <=> Acetyl-CoA + CO2 + NADH + H+ (R00209, EC 1.2.1.104). Catalysed by dihydrolipoyl dehydrogenase: lpdA (MT340_008670).
- 2-Oxoglutarate <=> Succinyl-CoA. 2-Oxoglutarate + CoA + NAD+ <=> Succinyl-CoA + CO2 + NADH + H+ (R08549, EC 1.2.1.105). Catalysed by dihydrolipoyl dehydrogenase: lpdA; 2-oxoglutarate dehydrogenase E2 component (dihydrolipoamide succinyltransferase): sucB (MT340_007270).
- L-Glutamyl-tRNA(Glu) <=> (S)-4-Amino-5-oxopentanoate. L-Glutamyl-tRNA(Glu) + NADPH + H+ <=> (S)-4-Amino-5-oxopentanoate + tRNA(Glu) + NADP+ (R04109, EC 1.2.1.70). Catalysed by glutamyl-tRNA reductase: hemA (MT340_006120).
- 5-Aminolevulinate <=> Porphobilinogen. 2 5-Aminolevulinate <=> Porphobilinogen + 2 H2O (R00036, EC 4.2.1.24). Catalysed by porphobilinogen synthase: hemB (MT340_006140).
- Porphobilinogen <=> Hydroxymethylbilane. 4 Porphobilinogen + H2O <=> Hydroxymethylbilane + 4 Ammonia (R00084, EC 2.5.1.61). Catalysed by hydroxymethylbilane synthase: hemC (MT340_006130).
- D-Lysine <=> 6-Amino-2-oxohexanoate. D-Lysine + 2-Oxo acid <=> 6-Amino-2-oxohexanoate + D-Amino acid (R02851, EC 2.6.1.21). Catalysed by D-alanine transaminase: dat (MT340_005715).
- L-Serine <=> O-Acetyl-L-serine. L-Serine + Acetyl-CoA <=> O-Acetyl-L-serine + CoA (R00586, EC 2.3.1.30). Catalysed by serine O-acetyltransferase: cysE (MT340_011380).
- Hydrogen sulfide + O-Acetyl-L-serine <=> Acetate + L-Cysteine. O-Acetyl-L-serine + Hydrogen sulfide <=> L-Cysteine + Acetate (R00897, EC 2.5.1.47). Catalysed by cysteine synthase: cysK (MT340_011550).
- alpha-D-Glucose 6-phosphate <=> beta-D-Fructose 6-phosphate (R02740, EC 5.3.1.9). Catalysed by glucose-6-phosphate isomerase: MT340_009585.
- Ammonia <=> L-Glutamine. ATP + L-Glutamate + Ammonia <=> ADP + Orthophosphate + L-Glutamine (R00253, EC 6.3.1.2). Catalysed by glutamine synthetase: glnA (MT340_007710).
- (S)-Lactaldehyde <=> (S)-Lactate. (S)-Lactaldehyde + NAD+ + H2O <=> (S)-Lactate + NADH + H+ (R01446, EC 1.2.1.22). Catalysed by lactaldehyde dehydrogenase / glycolaldehyde dehydrogenase: aldA.
- N-Succinyl-LL-2,6-diaminoheptanedioate <=> LL-2,6-Diaminoheptanedioate. N-Succinyl-LL-2,6-diaminoheptanedioate + H2O <=> Succinate + LL-2,6-Diaminoheptanedioate (R02734, EC 3.5.1.18). Catalysed by succinyl-diaminopimelate desuccinylase: pepV (MT340_005710).
- 2,3,4,5-Tetrahydrodipicolinate <=> (2S,4S)-4-Hydroxy-2,3,4,5-tetrahydrodipicolinate. 2,3,4,5-Tetrahydrodipicolinate + NAD+ + H2O <=> (2S,4S)-4-Hydroxy-2,3,4,5-tetrahydrodipicolinate + NADH + H+ (R04198, EC 1.17.1.8). Catalysed by 4-hydroxy-tetrahydrodipicolinate reductase: dapB (MT340_007345).
- 2,3,4,5-Tetrahydrodipicolinate <=> (2S,4S)-4-Hydroxy-2,3,4,5-tetrahydrodipicolinate. 2,3,4,5-Tetrahydrodipicolinate + NADP+ + H2O <=> (2S,4S)-4-Hydroxy-2,3,4,5-tetrahydrodipicolinate + NADPH + H+ (R04199, EC 1.17.1.8). Catalysed by 4-hydroxy-tetrahydrodipicolinate reductase: dapB.

[Modules complete in this genome]
- Formaldehyde assimilation, ribulose monophosphate pathway (M00345)
- Phosphate acetyltransferase-acetate kinase pathway, acetyl-CoA => acetate (M00579)
